One subsystem of ModelinRefCondition_pre4 (SystemsBioinformatics/cbmpy), a genome-scale metabolic model of an organism or community that the file does not name: 5 reactions.
The model file names no subsystems; reactions are grouped by the subsystem or pathway that their identifiers have in BiGG, VMH, KEGG or MetaCyc, so a group may be only a fragment of its pathway.

1. ferredoxin-nitrate reductase, EC 1.7.7.2
   2 H+ + 2 Reduced ferredoxin + Nitrate → H2O + 2 Oxidized ferredoxin + Nitric acid  (cytosol)

2. Ferredoxin-Nitrite Reductase, EC 1.7.7.1
   8 H+ + 6 Reduced ferredoxin + Nitric acid → 2 H2O + Ammonium + 6 Oxidized ferredoxin  (cytosol)

3. Cyanate aminohydrolase, EC 4.2.1.104
   3 H+ + Bicarbonate + Cyanate → 2 CO2 + Ammonium  (cytosol)

4. L-glutamate_ferredoxin oxidoreductase, EC 1.4.7.1
   2 H+ + 2-Oxoglutarate + L-Glutamine + 2 Reduced ferredoxin → 2 L-Glutamate + 2 Oxidized ferredoxin  (cytosol)

5. glycine cleavage system, cytosol, EC 1.4.4.2, 1.8.1.4, 2.1.2.10
   NADH + CO2 + Ammonium + 5,10-Methylenetetrahydrofolate → NAD+ + 5,6,7,8-Tetrahydrofolate + Glycine  (cytosol)

Subsystem: Nitrogen metabolism